Cardiolipin Biosynthesis CL(18:4(6Z,9Z,12Z,15Z)/18:4(6Z,9Z,12Z,15Z)/20:5(5Z,8Z,11Z,14Z,17Z)/16:1(9Z)) (SMP0660748)

Organism: Rattus norvegicus
Category: Metabolite Pathway / Metabolic

Summary
Cardiolipin (CL) is an important component of the inner mitochondrial membrane where it constitutes about 20% of the total lipid composition. It is essential for the optimal function of numerous enzymes that are involved in mitochondrial energy metabolism (Wikipedia). Cardiolipin biosynthesis occurs mainly in the mitochondria, but there also exists an alternative synthesis route for CDP-diacylglycerol that takes place in the endoplasmic reticulum. This second route may supplement this pathway. All membrane-localized enzymes are coloured dark green in the image. First, dihydroxyacetone phosphate (or glycerone phosphate) from glycolysis is used by the cytosolic enzyme glycerol-3-phosphate dehydrogenase [NAD(+)] to synthesize sn-glycerol 3-phosphate. Second, the mitochondrial outer membrane enzyme glycerol-3-phosphate acyltransferase esterifies an acyl-group to the sn-1 position of sn-glycerol 3-phosphate to form 1-acyl-sn-glycerol 3-phosphate (lysophosphatidic acid or LPA). Third, the enzyme 1-acyl-sn-glycerol-3-phosphate acyltransferase converts LPA into phosphatidic acid (PA or 1,2-diacyl-sn-glycerol 3-phosphate) by esterifying an acyl-group to the sn-2 position of the glycerol backbone. PA is then transferred to the inner mitochondrial membrane to continue cardiolipin synthesis. Fourth, magnesium-dependent phosphatidate cytidylyltransferase catalyzes the conversion of PA into CDP-diacylglycerol. Fifth, CDP-diacylglycerol--glycerol-3-phosphate 3-phosphatidyltransferase synthesizes phosphatidylglycerophosphate (PGP). Sixth, phosphatidylglycerophosphatase and protein-tyrosine phosphatase dephosphorylates PGP to form phosphatidylglycerol (PG). Last, cardiolipin synthase catalyzes the synthesis of cardiolipin by transferring a phosphatidyl group from a second CDP-diacylglycerol to PG. It requires a divalent metal cation cofactor.

References
PMID 15057822, PMID 22673903, PMID 15489334, PMID 15632090